# Metabolic pathways - Roseobacter ponti (part 4 of 8)
KEGG pathway rpon01100
Organism: Roseobacter ponti (Prokaryotes > Bacteria > Alphaproteobacteria > Roseobacter)
Derived from the reference map by orthology, which does not show that the pathway is active here.

[KDO2-lipid A biosynthesis, Raetz pathway, LpxL-LpxM type (module M00060, partly present)]
(4) UDP-2,3-bis(3-hydroxytetradecanoyl)glucosamine <=> Lipid X. UDP-2,3-bis(3-hydroxytetradecanoyl)glucosamine + H2O <=> UMP + Lipid X (R04549, EC 3.6.1.54). Catalysed by UDP-2,3-diacylglucosamine hydrolase: G3256_09380.
(5) UDP-2,3-bis(3-hydroxytetradecanoyl)glucosamine + Lipid X <=> Lipid A disaccharide. UDP-2,3-bis(3-hydroxytetradecanoyl)glucosamine + Lipid X <=> UDP + Lipid A disaccharide (R04606, EC 2.4.1.182). Catalysed by lipid-A-disaccharide synthase: lpxB (G3256_09375).
(6) Lipid A disaccharide <=> 2,3,2'3'-Tetrakis(3-hydroxytetradecanoyl)-D-glucosaminyl-1,6-beta-D-glucosamine 1,4'-bisphosphate. ATP + Lipid A disaccharide <=> ADP + 2,3,2'3'-Tetrakis(3-hydroxytetradecanoyl)-D-glucosaminyl-1,6-beta-D-glucosamine 1,4'-bisphosphate (R04657, EC 2.7.1.130). Catalysed by tetraacyldisaccharide 4'-kinase: G3256_01170.
(7) 2,3,2'3'-Tetrakis(3-hydroxytetradecanoyl)-D-glucosaminyl-1,6-beta-D-glucosamine 1,4'-bisphosphate <=> 3-Deoxy-D-manno-octulosonyl-lipid IV(A). 2,3,2'3'-Tetrakis(3-hydroxytetradecanoyl)-D-glucosaminyl-1,6-beta-D-glucosamine 1,4'-bisphosphate + CMP-3-deoxy-D-manno-octulosonate <=> 3-Deoxy-D-manno-octulosonyl-lipid IV(A) + CMP (R04658, EC 2.4.99.12). Catalysed by 3-deoxy-D-manno-octulosonic-acid transferase: G3256_01175, G3256_06495.
(8) 3-Deoxy-D-manno-octulosonyl-lipid IV(A) <=> KDO2-lipid IVA. 3-Deoxy-D-manno-octulosonyl-lipid IV(A) + CMP-3-deoxy-D-manno-octulosonate <=> KDO2-lipid IVA + CMP (R05074, EC 2.4.99.13). Catalysed by 3-deoxy-D-manno-octulosonic-acid transferase: G3256_01175, G3256_06495.
(9) KDO2-lipid IVA <=> Lauroyl-KDO2-lipid IV(A). Dodecanoyl-[acyl-carrier protein] + KDO2-lipid IVA <=> Lauroyl-KDO2-lipid IV(A) + Acyl-carrier protein (R05146, EC 2.3.1.241). Catalysed by Kdo2-lipid IVA lauroyltransferase/acyltransferase: G3256_16990.
(10) Lauroyl-KDO2-lipid IV(A) <=> KDO2-lipid A. Reaction R05075. No gene is listed for this step.

[Riboflavin biosynthesis, plants and bacteria, GTP => riboflavin/FMN/FAD (module M00125, partly present)]
(1) GTP <=> 2,5-Diamino-6-(5-phospho-D-ribosylamino)pyrimidin-4(3H)-one. GTP + 4 H2O <=> Formate + 2,5-Diamino-6-(5-phospho-D-ribosylamino)pyrimidin-4(3H)-one + 2 Orthophosphate (R00425, EC 3.5.4.25). Catalysed by GTP cyclohydrolase II: ribA (G3256_01260); 3,4-dihydroxy 2-butanone 4-phosphate synthase / GTP cyclohydrolase II: ribB (G3256_05660).
(2) 2,5-Diamino-6-(5-phospho-D-ribosylamino)pyrimidin-4(3H)-one <=> 5-Amino-6-(5'-phosphoribosylamino)uracil. 2,5-Diamino-6-(5-phospho-D-ribosylamino)pyrimidin-4(3H)-one + H2O <=> 5-Amino-6-(5'-phosphoribosylamino)uracil + Ammonia (R03459, EC 3.5.4.26). Catalysed by diaminohydroxyphosphoribosylaminopyrimidine deaminase / 5-amino-6-(5-phosphoribosylamino)uracil reductase: ribD (G3256_05635).
(3) 5-Amino-6-(5'-phosphoribosylamino)uracil <=> 5-Amino-6-(5'-phospho-D-ribitylamino)uracil. 5-Amino-6-(5'-phospho-D-ribitylamino)uracil + NADP+ <=> 5-Amino-6-(5'-phosphoribosylamino)uracil + NADPH + H+ (R03458, EC 1.1.1.193). Catalysed by diaminohydroxyphosphoribosylaminopyrimidine deaminase / 5-amino-6-(5-phosphoribosylamino)uracil reductase: ribD.
(4) 5-Amino-6-(5'-phospho-D-ribitylamino)uracil <=> 5-Amino-6-(1-D-ribitylamino)uracil. Reaction R07280. No gene is listed for this step.
(5) New starting compound: D-Ribulose 5-phosphate <=> L-3,4-Dihydroxybutan-2-one 4-phosphate. D-Ribulose 5-phosphate <=> L-3,4-Dihydroxybutan-2-one 4-phosphate + Formate (R07281, EC 4.1.99.12). Catalysed by 3,4-dihydroxy 2-butanone 4-phosphate synthase / GTP cyclohydrolase II: ribB.
(6) 5-Amino-6-(1-D-ribitylamino)uracil + L-3,4-Dihydroxybutan-2-one 4-phosphate <=> 6,7-Dimethyl-8-(D-ribityl)lumazine. 5-Amino-6-(1-D-ribitylamino)uracil + L-3,4-Dihydroxybutan-2-one 4-phosphate <=> 6,7-Dimethyl-8-(D-ribityl)lumazine + 2 H2O + Orthophosphate (R04457, EC 2.5.1.78). Catalysed by 6,7-dimethyl-8-ribityllumazine synthase: G3256_05665, G3256_17885.
(7) 6,7-Dimethyl-8-(D-ribityl)lumazine <=> Riboflavin. 2 6,7-Dimethyl-8-(D-ribityl)lumazine <=> Riboflavin + 5-Amino-6-(1-D-ribitylamino)uracil (R00066, EC 2.5.1.9). Catalysed by riboflavin synthase: G3256_05655.
(8) Riboflavin <=> FMN. ATP + Riboflavin <=> ADP + FMN (R00549, EC 2.7.1.26). Catalysed by riboflavin kinase / FMN adenylyltransferase: G3256_14215.
(9) FMN <=> FAD. ATP + FMN <=> Diphosphate + FAD (R00161, EC 2.7.7.2). Catalysed by riboflavin kinase / FMN adenylyltransferase: G3256_14215.

[Deoxyribonucleotide biosynthesis, ADP/GDP/CDP/UDP => dATP/dGTP/dCTP/dUTP (module M00053, partly present)]
(1) ADP <=> dADP. dADP + Thioredoxin disulfide + H2O <=> Thioredoxin + ADP (R02017, EC 1.17.4.1). Catalysed by ribonucleoside-diphosphate reductase alpha chain: G3256_07100, G3256_15530.
(2) dADP <=> dATP. ATP + dADP <=> ADP + dATP (R01137, EC 2.7.4.6). Catalysed by nucleoside-diphosphate kinase: ndk.
(3) New starting compound: GDP <=> dGDP. dGDP + Thioredoxin disulfide + H2O <=> GDP + Thioredoxin (R02019, EC 1.17.4.1). Catalysed by ribonucleoside-diphosphate reductase alpha chain: G3256_07100, G3256_15530.
(4) dGDP <=> dGTP. ATP + dGDP <=> ADP + dGTP (R01857, EC 2.7.4.6). Catalysed by nucleoside-diphosphate kinase: ndk.
(5) New starting compound: CDP <=> dCDP. dCDP + Thioredoxin disulfide + H2O <=> Thioredoxin + CDP (R02024, EC 1.17.4.1). Catalysed by ribonucleoside-diphosphate reductase alpha chain: G3256_07100, G3256_15530.
(6) dCDP <=> dCTP. ATP + dCDP <=> ADP + dCTP (R02326, EC 2.7.4.6). Catalysed by nucleoside-diphosphate kinase: ndk.
(7) New starting compound: UDP <=> dUDP. dUDP + Thioredoxin disulfide + H2O <=> Thioredoxin + UDP (R02018, EC 1.17.4.1). Catalysed by ribonucleoside-diphosphate reductase alpha chain: G3256_07100, G3256_15530.
(8) dUDP <=> dUTP. ATP + dUDP <=> ADP + dUTP (R02331, EC 2.7.4.6). Catalysed by nucleoside-diphosphate kinase: ndk.

[Methionine biosynthesis, aspartate => homoserine => methionine (module M00017, partly present)]
(1) L-Aspartate <=> 4-Phospho-L-aspartate. Reaction R00480 (G3256_05160), as in step 1 of module M00016.
(2) 4-Phospho-L-aspartate <=> L-Aspartate 4-semialdehyde. Reaction R02291 (G3256_01105), as in step 2 of module M00016.
(3) L-Aspartate 4-semialdehyde <=> L-Homoserine. L-Homoserine + NAD+ <=> L-Aspartate 4-semialdehyde + NADH + H+ (R01773, EC 1.1.1.3). Catalysed by homoserine dehydrogenase: G3256_10495. Alternatively: L-Homoserine + NADP+ <=> L-Aspartate 4-semialdehyde + NADPH + H+ (R01775, EC 1.1.1.3). Catalysed by homoserine dehydrogenase: G3256_10495.
(4) L-Homoserine <=> O-Succinyl-L-homoserine. Succinyl-CoA + L-Homoserine <=> CoA + O-Succinyl-L-homoserine (R01777, EC 2.3.1.46). Catalysed by homoserine O-succinyltransferase/O-acetyltransferase: G3256_09260.
(5) O-Succinyl-L-homoserine <=> L-Cystathionine. Reaction R03260. No gene is listed for this step.
(6) From the product of step 3: L-Homoserine <=> O-Phospho-L-homoserine. Reaction R01771. No gene is listed for this step.
(7) O-Phospho-L-homoserine <=> L-Cystathionine. Reaction R13363. No gene is listed for this step.
(8) L-Cystathionine <=> L-Homocysteine. L-Cystathionine + H2O <=> L-Homocysteine + Ammonia + Pyruvate (R01286, EC 4.4.1.13). Catalysed by cysteine-S-conjugate beta-lyase: G3256_16350.
(9) L-Homocysteine <=> L-Methionine. 5-Methyltetrahydrofolate + L-Homocysteine <=> Tetrahydrofolate + L-Methionine (R00946, EC 2.1.1.13). Catalysed by 5-methyltetrahydrofolate--homocysteine methyltransferase: bmt (G3256_07705), G3256_08420. Alternatively: 5-Methyltetrahydropteroyltri-L-glutamate + L-Homocysteine <=> Tetrahydropteroyltri-L-glutamate + L-Methionine (R04405, EC 2.1.1.14). Catalysed by 5-methyltetrahydropteroyltriglutamate--homocysteine methyltransferase: G3256_13735.

[Pimeloyl-ACP biosynthesis, BioC-BioH pathway, malonyl-ACP => pimeloyl-ACP (module M00572, partly present)]
(1) Malonyl-[acyl-carrier protein] <=> Malonyl-[acp] methyl ester. Reaction R09543. No gene is listed for this step.
(2) Malonyl-[acp] methyl ester <=> 3-Ketoglutaryl-[acp] methyl ester. Malonyl-[acp] methyl ester + Malonyl-[acyl-carrier protein] <=> 3-Ketoglutaryl-[acp] methyl ester + CO2 + Acyl-carrier protein (R10115, EC 2.3.1.179, 2.3.1.41). Catalysed by 3-oxoacyl-[acyl-carrier-protein] synthase I: fabB; 3-oxoacyl-[acyl-carrier-protein] synthase II: fabF.
(3) 3-Ketoglutaryl-[acp] methyl ester <=> 3-Hydroxyglutaryl-[acp] methyl ester. 3-Ketoglutaryl-[acp] methyl ester + NADPH + H+ <=> 3-Hydroxyglutaryl-[acp] methyl ester + NADP+ (R10116, EC 1.1.1.100). Catalysed by 3-oxoacyl-[acyl-carrier protein] reductase: G3256_03290, G3256_06745, fabG, G3256_10405, G3256_18725.
(4) 3-Hydroxyglutaryl-[acp] methyl ester <=> Enoylglutaryl-[acp] methyl ester. 3-Hydroxyglutaryl-[acp] methyl ester <=> Enoylglutaryl-[acp] methyl ester + H2O (R10117, EC 4.2.1.59). Catalysed by 3-hydroxyacyl-[acyl-carrier-protein] dehydratase: fabZ.
(5) Enoylglutaryl-[acp] methyl ester <=> Glutaryl-[acp] methyl ester. Enoylglutaryl-[acp] methyl ester + NADPH + H+ <=> Glutaryl-[acp] methyl ester + NADP+ (R10118, EC 1.3.1.10). Catalysed by enoyl-[acyl-carrier protein] reductase I: fabI, G3256_13680.
(6) Glutaryl-[acp] methyl ester <=> 3-Ketopimeloyl-[acp] methyl ester. Glutaryl-[acp] methyl ester + Malonyl-[acyl-carrier protein] <=> 3-Ketopimeloyl-[acp] methyl ester + CO2 + Acyl-carrier protein (R10119, EC 2.3.1.179, 2.3.1.41). Catalysed by 3-oxoacyl-[acyl-carrier-protein] synthase I: fabB; 3-oxoacyl-[acyl-carrier-protein] synthase II: fabF.
(7) 3-Ketopimeloyl-[acp] methyl ester <=> 3-Hydroxypimeloyl-[acp] methyl ester. 3-Ketopimeloyl-[acp] methyl ester + NADPH + H+ <=> 3-Hydroxypimeloyl-[acp] methyl ester + NADP+ (R10120, EC 1.1.1.100). Catalysed by 3-oxoacyl-[acyl-carrier protein] reductase: G3256_03290, G3256_06745, fabG, G3256_10405, G3256_18725.
(8) 3-Hydroxypimeloyl-[acp] methyl ester <=> Enoylpimeloyl-[acp] methyl ester. 3-Hydroxypimeloyl-[acp] methyl ester <=> Enoylpimeloyl-[acp] methyl ester + H2O (R10121, EC 4.2.1.59). Catalysed by 3-hydroxyacyl-[acyl-carrier-protein] dehydratase: fabZ.
(9) Enoylpimeloyl-[acp] methyl ester <=> Pimeloyl-[acyl-carrier protein] methyl ester. Enoylpimeloyl-[acp] methyl ester + NADPH + H+ <=> Pimeloyl-[acyl-carrier protein] methyl ester + NADP+ (R10122, EC 1.3.1.10). Catalysed by enoyl-[acyl-carrier protein] reductase I: fabI, G3256_13680.
(10) Pimeloyl-[acyl-carrier protein] methyl ester <=> Pimeloyl-[acyl-carrier protein]. Reaction R09725. No gene is listed for this step.

[Phenylacetate degradation, phenylaxetate => acetyl-CoA/succinyl-CoA (module M00878, partly present)]
(1) Phenylacetic acid <=> Phenylacetyl-CoA. ATP + Phenylacetic acid + CoA <=> AMP + Diphosphate + Phenylacetyl-CoA (R02539, EC 6.2.1.30). Catalysed by phenylacetate-CoA ligase: paaF (G3256_01045).
(2) Phenylacetyl-CoA <=> 2-(1,2-Epoxy-1,2-dihydrophenyl)acetyl-CoA. Phenylacetyl-CoA + Oxygen + NADPH + H+ <=> 2-(1,2-Epoxy-1,2-dihydrophenyl)acetyl-CoA + H2O + NADP+ (R09838, EC 1.14.13.149). Catalysed by ring-1,2-phenylacetyl-CoA epoxidase subunit PaaA: paaA (G3256_00760); ring-1,2-phenylacetyl-CoA epoxidase subunit PaaB: paaB (G3256_00755); ring-1,2-phenylacetyl-CoA epoxidase subunit PaaC: paaC (G3256_00750); ring-1,2-phenylacetyl-CoA epoxidase subunit PaaD: paaJ (G3256_00745); ring-1,2-phenylacetyl-CoA epoxidase subunit PaaE: G3256_00740.
(3) 2-(1,2-Epoxy-1,2-dihydrophenyl)acetyl-CoA <=> 2-Oxepin-2(3H)-ylideneacetyl-CoA (R09837, EC 5.3.3.18). Catalysed by 2-(1,2-epoxy-1,2-dihydrophenyl)acetyl-CoA isomerase: G3256_06975.
(4) 2-Oxepin-2(3H)-ylideneacetyl-CoA <=> 3-Oxo-5,6-dehydrosuberyl-CoA semialdehyde. 2-Oxepin-2(3H)-ylideneacetyl-CoA + H2O <=> 3-Oxo-5,6-dehydrosuberyl-CoA semialdehyde (R09836, EC 3.3.2.12). Catalysed by oxepin-CoA hydrolase / 3-oxo-5,6-dehydrosuberyl-CoA semialdehyde dehydrogenase: paaZ (G3256_00735).
(5) 3-Oxo-5,6-dehydrosuberyl-CoA semialdehyde <=> 3-Oxo-5,6-dehydrosuberyl-CoA. 3-Oxo-5,6-dehydrosuberyl-CoA semialdehyde + NADP+ + H2O <=> 3-Oxo-5,6-dehydrosuberyl-CoA + NADPH + H+ (R09820, EC 1.2.1.91). Catalysed by oxepin-CoA hydrolase / 3-oxo-5,6-dehydrosuberyl-CoA semialdehyde dehydrogenase: paaZ.
(6) 3-Oxo-5,6-dehydrosuberyl-CoA <=> 5-Carboxy-2-pentenoyl-CoA. 3-Oxo-5,6-dehydrosuberyl-CoA + CoA <=> 5-Carboxy-2-pentenoyl-CoA + Acetyl-CoA (R09839, EC 2.3.1.223). Catalysed by 2-(1,2-epoxy-1,2-dihydrophenyl)acetyl-CoA isomerase: G3256_06975.
(7) 5-Carboxy-2-pentenoyl-CoA <=> (3S)-3-Hydroxyadipyl-CoA. 5-Carboxy-2-pentenoyl-CoA + H2O <=> (3S)-3-Hydroxyadipyl-CoA (R06942, EC 4.2.1.17). Catalysed by 3-hydroxyacyl-CoA dehydrogenase / enoyl-CoA hydratase / 3-hydroxybutyryl-CoA epimerase: G3256_13895.
(8) (3S)-3-Hydroxyadipyl-CoA <=> 3-Oxoadipyl-CoA. (3S)-3-Hydroxyadipyl-CoA + NAD+ <=> 3-Oxoadipyl-CoA + NADH + H+ (R06941, EC 1.1.1.157, 1.1.1.35). Catalysed by 3-hydroxybutyryl-CoA dehydrogenase: G3256_02725; 3-hydroxyacyl-CoA dehydrogenase / enoyl-CoA hydratase / 3-hydroxybutyryl-CoA epimerase: G3256_13895.
(9) 3-Oxoadipyl-CoA <=> Succinyl-CoA. Reaction R00829. No gene is listed for this step.

[Formaldehyde assimilation, serine pathway (module M00346, partly present)]
(1) Glycine <=> L-Serine. Reaction R00945 (G3256_14010), as in step 1 of module M00140.
(2) L-Serine <=> Hydroxypyruvate. L-Serine + Glyoxylate <=> Hydroxypyruvate + Glycine (R00588, EC 2.6.1.45). Catalysed by alanine-glyoxylate transaminase / serine-glyoxylate transaminase / serine-pyruvate transaminase: G3256_05350, G3256_11515, G3256_12550.
(3) Hydroxypyruvate <=> D-Glycerate. D-Glycerate + NAD+ <=> Hydroxypyruvate + NADH + H+ (R01388, EC 1.1.1.26, 1.1.1.81). Catalysed by glyoxylate reductase: G3256_14585; glyoxylate/hydroxypyruvate reductase: G3256_02140.
(4) D-Glycerate <=> 2-Phospho-D-glycerate. D-Glycerate + ATP <=> 2-Phospho-D-glycerate + ADP (R08572, EC 2.7.1.165). Catalysed by glycerate 2-kinase: G3256_04235.
(5) 2-Phospho-D-glycerate <=> Phosphoenolpyruvate. Reaction R00658 (eno), as in step 2 of module M00003.
(6) Phosphoenolpyruvate <=> Oxaloacetate. Reaction R00345. No gene is listed for this step.
(7) Oxaloacetate <=> (S)-Malate. Reaction R00342 (mdh), as in step 10 of module M00009.
(8) (S)-Malate <=> L-Malyl-CoA. Reaction R01256. No gene is listed for this step.
(9) L-Malyl-CoA <=> Glyoxylate. Reaction R00473 (G3256_17055), as in step 10 of module M00373.
(10) Glyoxylate <=> Glycine. Reaction R00588 (G3256_05350, G3256_11515, G3256_12550), as in step 2 of module M00346.

[Lysine degradation, bacteria, L-lysine => glutarate => succinate/acetyl-CoA (module M00957, partly present)]
(1) L-Lysine <=> 5-Aminopentanamide. Reaction R00449. No gene is listed for this step.
(2) 5-Aminopentanamide <=> 5-Aminopentanoate. Reaction R02273. No gene is listed for this step.
(3) 5-Aminopentanoate <=> 5-Oxopentanoate. 5-Aminopentanoate + 2-Oxoglutarate <=> 5-Oxopentanoate + L-Glutamate (R02274, EC 2.6.1.48). Catalysed by 4-aminobutyrate aminotransferase / (S)-3-amino-2-methylpropionate transaminase / 5-aminovalerate transaminase: gabT (G3256_18835).
(4) 5-Oxopentanoate <=> Glutarate. 5-Oxopentanoate + NAD+ + H2O <=> Glutarate + NADH + H+ (R02401, EC 1.2.1.20). Catalysed by succinate-semialdehyde dehydrogenase / glutarate-semialdehyde dehydrogenase: G3256_17430.
(5) Glutarate + 2-Oxoglutarate <=> (S)-2-Hydroxyglutarate + Succinate. Reaction R12216. No gene is listed for this step.
(6) (S)-2-Hydroxyglutarate <=> 2-Oxoglutarate. Reaction R12217. No gene is listed for this step.
(7) From the product of step 4: Glutarate <=> Glutaryl-CoA. Glutarate + Succinyl-CoA <=> Glutaryl-CoA + Succinate (R13035, EC 2.8.3.-). Catalysed by glutaryl-CoA transferase: G3256_01165.
(8) Glutaryl-CoA <=> Crotonoyl-CoA. Glutaryl-CoA + Electron-transferring flavoprotein <=> Crotonoyl-CoA + Reduced electron-transferring flavoprotein + CO2 (R02488, EC 1.3.8.6). Catalysed by glutaryl-CoA dehydrogenase: G3256_13805.
(9) Crotonoyl-CoA <=> (S)-3-Hydroxybutanoyl-CoA. Reaction R03026 (G3256_12570, G3256_14605, G3256_18560, G3256_13895), as in step 26 of module M00087.
(10) (S)-3-Hydroxybutanoyl-CoA <=> Acetoacetyl-CoA. Reaction R01975 (G3256_13895, G3256_15910), as in step 27 of module M00087.
(11) Acetoacetyl-CoA <=> Acetyl-CoA. Reaction R00238 (G3256_01345, G3256_13885, G3256_14365, G3256_18535), as in step 1 of module M00373.

[De novo pyrimidine biosynthesis, glutamine (+ PRPP) => UMP (module M00051, partly present)]
(1) L-Glutamine <=> Carbamoyl phosphate. 2 ATP + L-Glutamine + HCO3- + H2O <=> 2 ADP + Orthophosphate + L-Glutamate + Carbamoyl phosphate (R00575, EC 6.3.5.5). Catalysed by carbamoyl-phosphate synthase large subunit: carB (G3256_14025); carbamoyl-phosphate synthase small subunit: carA (G3256_12945).
(2) Carbamoyl phosphate <=> N-Carbamoyl-L-aspartate. Carbamoyl phosphate + L-Aspartate <=> Orthophosphate + N-Carbamoyl-L-aspartate (R01397, EC 2.1.3.2). Catalysed by aspartate carbamoyltransferase catalytic subunit: G3256_14525.
(3) N-Carbamoyl-L-aspartate <=> (S)-Dihydroorotate. (S)-Dihydroorotate + H2O <=> N-Carbamoyl-L-aspartate (R01993, EC 3.5.2.3). Catalysed by dihydroorotase: pyrC (G3256_06895), G3256_14535.
(4) (S)-Dihydroorotate <=> Orotate. (S)-Dihydroorotate + Quinone <=> Orotate + Hydroquinone (R01868, EC 1.3.5.2). Catalysed by dihydroorotate dehydrogenase: G3256_13835.
(5) Orotate + 5-Phospho-alpha-D-ribose 1-diphosphate <=> Orotidine 5'-phosphate. Orotidine 5'-phosphate + Diphosphate <=> Orotate + 5-Phospho-alpha-D-ribose 1-diphosphate (R01870, EC 2.4.2.10). Catalysed by orotate phosphoribosyltransferase: G3256_06890.
(6) Orotidine 5'-phosphate <=> UMP. Orotidine 5'-phosphate <=> UMP + CO2 (R00965, EC 4.1.1.23). Catalysed by orotidine-5'-phosphate decarboxylase: pyrF (G3256_01900).

[Leucine degradation, leucine => acetoacetate + acetyl-CoA (module M00036, partly present)]
(1) L-Leucine <=> 4-Methyl-2-oxopentanoate. L-Leucine + 2-Oxoglutarate <=> 4-Methyl-2-oxopentanoate + L-Glutamate (R01090, EC 2.6.1.42). Catalysed by branched-chain amino acid aminotransferase: G3256_15175, G3256_17930, G3256_18130.
(2) 4-Methyl-2-oxopentanoate + Enzyme N6-(lipoyl)lysine => [Dihydrolipoyllysine-residue (2-methylpropanoyl)transferase] S-(3-methylbutanoyl)dihydrolipoyllysine. Reaction R07601 then R07602. No gene is listed for this step.
(3) [Dihydrolipoyllysine-residue (2-methylpropanoyl)transferase] S-(3-methylbutanoyl)dihydrolipoyllysine <=> 3-Methylbutanoyl-CoA + Enzyme N6-(dihydrolipoyl)lysine. Reaction R04097. No gene is listed for this step.
(4) Enzyme N6-(dihydrolipoyl)lysine <=> Enzyme N6-(lipoyl)lysine. Reaction R07618 (lpdA), as in step 6 of module M00009.
(5) From the product of step 3: 3-Methylbutanoyl-CoA <=> 3-Methylcrotonyl-CoA. 3-Methylbutanoyl-CoA + FAD <=> 3-Methylcrotonyl-CoA + FADH2 (R04095, EC 1.3.8.4, 1.3.8.7). Catalysed by acyl-CoA dehydrogenase: G3256_00140, G3256_04705, G3256_13875, G3256_17975; isovaleryl-CoA dehydrogenase: G3256_06530.
(6) 3-Methylcrotonyl-CoA <=> 3-Methylglutaconyl-CoA. ATP + 3-Methylcrotonyl-CoA + HCO3- <=> ADP + Orthophosphate + 3-Methylglutaconyl-CoA (R04138, EC 6.4.1.4). Catalysed by 3-methylcrotonyl-CoA carboxylase alpha subunit: G3256_06550; 3-methylcrotonyl-CoA carboxylase beta subunit: G3256_06545.
(7) 3-Methylglutaconyl-CoA <=> (S)-3-Hydroxy-3-methylglutaryl-CoA. (S)-3-Hydroxy-3-methylglutaryl-CoA <=> 3-Methylglutaconyl-CoA + H2O (R02085, EC 4.2.1.18). Catalysed by methylglutaconyl-CoA hydratase: G3256_06565.
(8) (S)-3-Hydroxy-3-methylglutaryl-CoA <=> Acetoacetate. (S)-3-Hydroxy-3-methylglutaryl-CoA <=> Acetyl-CoA + Acetoacetate (R01360, EC 4.1.3.4). Catalysed by hydroxymethylglutaryl-CoA lyase: G3256_06560.

[Pyrimidine deoxyribonucleotide biosynthesis, UDP => dTTP (module M00938, partly present)]
(1) UDP <=> dUDP. Reaction R02018 (G3256_07100, G3256_15530), as in step 7 of module M00053.
(2) dUDP <=> dUTP. Reaction R02331 (ndk), as in step 8 of module M00053.
(3) dUTP <=> dUMP. dUTP + H2O <=> dUMP + Diphosphate (R02100, EC 3.6.1.23). Catalysed by dUTP diphosphatase: dut (G3256_02125).
(4) dUMP <=> dTMP. dUMP + 5,10-Methylenetetrahydrofolate <=> Dihydrofolate + dTMP (R02101, EC 2.1.1.45). Catalysed by thymidylate synthase: G3256_13435.
(5) dTMP <=> dTDP. ATP + dTMP <=> ADP + dTDP (R02094, EC 2.7.4.9). Catalysed by dTMP kinase: tmk (G3256_12840).
(6) dTDP <=> dTTP. ATP + dTDP <=> ADP + dTTP (R02093, EC 2.7.4.6). Catalysed by nucleoside-diphosphate kinase: ndk.

[Tyrosine degradation, tyrosine => homogentisate (module M00044, partly present)]
(1) L-Tyrosine <=> 3-(4-Hydroxyphenyl)pyruvate. L-Tyrosine + 2-Oxoglutarate <=> 3-(4-Hydroxyphenyl)pyruvate + L-Glutamate (R00734, EC 2.6.1.1, 2.6.1.9). Catalysed by aspartate aminotransferase: G3256_13470; aspartate aminotransferase: G3256_17375; histidinol-phosphate aminotransferase: G3256_05360, G3256_14335.
(2) 3-(4-Hydroxyphenyl)pyruvate <=> Homogentisate. 3-(4-Hydroxyphenyl)pyruvate + Oxygen <=> Homogentisate + CO2 (R02521, EC 1.13.11.27). Catalysed by 4-hydroxyphenylpyruvate dioxygenase: hppD (G3256_05855).
(3) Homogentisate <=> 4-Maleylacetoacetate. Homogentisate + Oxygen <=> 4-Maleylacetoacetate (R02519, EC 1.13.11.5). Catalysed by homogentisate 1,2-dioxygenase: G3256_12255.
(4) 4-Maleylacetoacetate <=> 4-Fumarylacetoacetate (R03181, EC 5.2.1.2). Catalysed by maleylacetoacetate isomerase: maiA (G3256_12250).
(5) 4-Fumarylacetoacetate <=> Acetoacetate + Fumarate. Acetoacetate + Fumarate <=> 4-Fumarylacetoacetate + H2O (R01364, EC 3.7.1.2). Catalysed by fumarylacetoacetase: fahA (G3256_12245).

[Ubiquinone biosynthesis, prokaryotes, chorismate (+ polyprenyl-PP) => ubiquinol (module M00117, partly present)]
(1) Chorismate <=> 4-Hydroxybenzoate. Reaction R01302. No gene is listed for this step.
(2) 4-Hydroxybenzoate + all-trans-Polyprenyl diphosphate <=> 4-Hydroxy-3-polyprenylbenzoate. all-trans-Polyprenyl diphosphate + 4-Hydroxybenzoate <=> 4-Hydroxy-3-polyprenylbenzoate + Diphosphate (R05000, EC 2.5.1.39). Catalysed by 4-hydroxybenzoate polyprenyltransferase: G3256_15620.
(3) 4-Hydroxy-3-polyprenylbenzoate <=> 2-Polyprenylphenol. Reaction R04985. No gene is listed for this step.
(4) 2-Polyprenylphenol <=> 2-Polyprenyl-6-hydroxyphenol. Reaction R08768. No gene is listed for this step.
(5) 2-Polyprenyl-6-hydroxyphenol <=> 2-Polyprenyl-6-methoxyphenol. 2-Polyprenyl-6-hydroxyphenol + S-Adenosyl-L-methionine <=> 2-Polyprenyl-6-methoxyphenol + S-Adenosyl-L-homocysteine (R08769, EC 2.1.1.222). Catalysed by 2-polyprenyl-6-hydroxyphenyl methylase / 3-demethylubiquinone-9 3-methyltransferase: ubiG (G3256_00570).
(6) 2-Polyprenyl-6-methoxyphenol <=> 2-Methoxy-6-all-trans-polyprenyl-1,4-benzoquinol. 2-Polyprenyl-6-methoxyphenol + Oxygen <=> 2-Methoxy-6-all-trans-polyprenyl-1,4-benzoquinol + H2O (R12658, EC 1.14.13.-). Catalysed by 2-octaprenyl-6-methoxyphenol hydroxylase: G3256_01290, G3256_12970.
(7) 2-Methoxy-6-all-trans-polyprenyl-1,4-benzoquinol <=> 5-Methoxy-2-methyl-3-(all-trans-polyprenyl)benzene-1,4-diol. S-Adenosyl-L-methionine + 2-Methoxy-6-all-trans-polyprenyl-1,4-benzoquinol <=> S-Adenosyl-L-homocysteine + 5-Methoxy-2-methyl-3-(all-trans-polyprenyl)benzene-1,4-diol (R09737, EC 2.1.1.201). Catalysed by demethylmenaquinone methyltransferase / 2-methoxy-6-polyprenyl-1,4-benzoquinol methylase: ubiE (G3256_18545).
(8) 5-Methoxy-2-methyl-3-(all-trans-polyprenyl)benzene-1,4-diol <=> 3-Demethylubiquinol. Reaction R12067. No gene is listed for this step.
(9) 3-Demethylubiquinol <=> Ubiquinol. S-Adenosyl-L-methionine + 3-Demethylubiquinol <=> S-Adenosyl-L-homocysteine + Ubiquinol (R12657, EC 2.1.1.64). Catalysed by 2-polyprenyl-6-hydroxyphenyl methylase / 3-demethylubiquinone-9 3-methyltransferase: ubiG.

[Pyridoxal phosphate biosynthesis, erythrose-4P => pyridoxal-P (module M00124, partly present)]
(1) D-Erythrose 4-phosphate <=> 4-Phospho-D-erythronate. Reaction R01825. No gene is listed for this step.
(2) 4-Phospho-D-erythronate <=> 2-Oxo-3-hydroxy-4-phosphobutanoate. Reaction R04210. No gene is listed for this step.
(3) 2-Oxo-3-hydroxy-4-phosphobutanoate <=> O-Phospho-4-hydroxy-L-threonine. O-Phospho-4-hydroxy-L-threonine + 2-Oxoglutarate <=> 2-Oxo-3-hydroxy-4-phosphobutanoate + L-Glutamate (R05085, EC 2.6.1.52). Catalysed by phosphoserine aminotransferase: G3256_18480.
(4) O-Phospho-4-hydroxy-L-threonine <=> 2-Amino-3-oxo-4-phosphonooxybutyrate. O-Phospho-4-hydroxy-L-threonine + NAD+ <=> 2-Amino-3-oxo-4-phosphonooxybutyrate + NADH + H+ (R05681, EC 1.1.1.262). Catalysed by 4-hydroxythreonine-4-phosphate dehydrogenase: pdxA (G3256_07445).
(5) 2-Amino-3-oxo-4-phosphonooxybutyrate <=> 3-Amino-2-oxopropyl phosphate. 2-Amino-3-oxo-4-phosphonooxybutyrate <=> 3-Amino-2-oxopropyl phosphate + CO2 (R07406, EC 1.1.1.262). Catalysed by 4-hydroxythreonine-4-phosphate dehydrogenase: pdxA.
(6) 3-Amino-2-oxopropyl phosphate <=> Pyridoxine phosphate. 3-Amino-2-oxopropyl phosphate + 1-Deoxy-D-xylulose 5-phosphate <=> Pyridoxine phosphate + Orthophosphate + 2 H2O (R05838, EC 2.6.99.2). Catalysed by pyridoxine 5-phosphate synthase: G3256_02615.
(7) Pyridoxine phosphate <=> Pyridoxal phosphate. Pyridoxine phosphate + Oxygen <=> Hydrogen peroxide + Pyridoxal phosphate (R00278, EC 1.4.3.5). Catalysed by pyridoxamine 5'-phosphate oxidase: pdxH (G3256_07080).

[Betaine degradation, bacteria, betaine => pyruvate (module M00975, partly present)]
(1) Betaine <=> N,N-Dimethylglycine. Reaction R13016. No gene is listed for this step.
(2) N,N-Dimethylglycine <=> Sarcosine. N,N-Dimethylglycine + Tetrahydrofolate + Electron-transferring flavoprotein <=> Sarcosine + 5,10-Methylenetetrahydrofolate + Reduced electron-transferring flavoprotein (R01565, EC 1.5.8.4). Catalysed by dimethylglycine dehydrogenase: G3256_01370, G3256_09520, G3256_09530, G3256_10965, G3256_14570, G3256_16305.
(3) Sarcosine <=> Glycine. Sarcosine + H2O + Oxygen <=> Glycine + Formaldehyde + Hydrogen peroxide (R00610, EC 1.5.3.1). Catalysed by sarcosine oxidase, subunit alpha: G3256_05455; sarcosine oxidase, subunit beta: G3256_05430; sarcosine oxidase, subunit delta: G3256_05450; sarcosine oxidase, subunit gamma: G3256_05460. Alternatively: Sarcosine + Tetrahydrofolate + Oxygen <=> Glycine + 5,10-Methylenetetrahydrofolate + Hydrogen peroxide (R12967, EC 1.5.3.24). Catalysed by sarcosine oxidase, subunit alpha: G3256_05455; sarcosine oxidase, subunit beta: G3256_05430; sarcosine oxidase, subunit delta: G3256_05450; sarcosine oxidase, subunit gamma: G3256_05460.
(4) Glycine <=> L-Serine. Reaction R00945 (G3256_14010), as in step 1 of module M00140.
(5) L-Serine <=> Pyruvate. L-Serine <=> Pyruvate + Ammonia (R00220, EC 4.3.1.17, 4.3.1.19). Catalysed by L-serine dehydratase: G3256_13185; threonine dehydratase: ilvA (G3256_00465), G3256_13705.

[NAD biosynthesis, tryptophan => quinolinate => NAD (module M00912, partly present)]
(1) L-Tryptophan <=> L-Formylkynurenine. L-Tryptophan + Oxygen <=> L-Formylkynurenine (R00678, EC 1.13.11.11). Catalysed by tryptophan 2,3-dioxygenase: G3256_11235.
(2) L-Formylkynurenine <=> L-Kynurenine. L-Formylkynurenine + H2O <=> Formate + L-Kynurenine (R01959, EC 3.5.1.9). Catalysed by arylformamidase: G3256_17425.
(3) L-Kynurenine <=> 3-Hydroxy-L-kynurenine. Reaction R01960. No gene is listed for this step.
(4) 3-Hydroxy-L-kynurenine <=> 3-Hydroxyanthranilate. 3-Hydroxy-L-kynurenine + H2O <=> 3-Hydroxyanthranilate + L-Alanine (R02668, EC 3.7.1.3). Catalysed by kynureninase: kynU (G3256_11230).
(5) 3-Hydroxyanthranilate <=> 2-Amino-3-carboxymuconate semialdehyde. Reaction R02665. No gene is listed for this step.
(6) 2-Amino-3-carboxymuconate semialdehyde <=> Quinolinate. Quinolinate + H2O <=> 2-Amino-3-carboxymuconate semialdehyde (R04293). Non-enzymatic.
(7) Quinolinate <=> Nicotinate D-ribonucleotide. Reaction R03348. No gene is listed for this step.
(8) Nicotinate D-ribonucleotide <=> Deamino-NAD+. ATP + Nicotinate D-ribonucleotide <=> Diphosphate + Deamino-NAD+ (R03005, EC 2.7.7.18). Catalysed by nicotinate-nucleotide adenylyltransferase: G3256_02370.
(9) Deamino-NAD+ <=> NAD+. ATP + Deamino-NAD+ + Ammonia <=> AMP + Diphosphate + NAD+ (R00189, EC 6.3.1.5). Catalysed by NAD+ synthase: G3256_02200.

[Ectoine biosynthesis, aspartate => ectoine (module M00033, partly present)]
(1) L-Aspartate <=> 4-Phospho-L-aspartate. Reaction R00480 (G3256_05160), as in step 1 of module M00016.
(2) 4-Phospho-L-aspartate <=> L-Aspartate 4-semialdehyde. Reaction R02291 (G3256_01105), as in step 2 of module M00016.
(3) L-Aspartate 4-semialdehyde <=> L-2,4-Diaminobutanoate. L-Glutamate + L-Aspartate 4-semialdehyde <=> 2-Oxoglutarate + L-2,4-Diaminobutanoate (R06977, EC 2.6.1.76). Catalysed by L-2,4-diaminobutyrate transaminase: G3256_07560.
(4) L-2,4-Diaminobutanoate <=> N(gamma)-Acetyldiaminobutyrate. Reaction R06978. No gene is listed for this step.
(5) N(gamma)-Acetyldiaminobutyrate <=> Ectoine. N(gamma)-Acetyldiaminobutyrate <=> H2O + Ectoine (R06979, EC 4.2.1.108). Catalysed by L-ectoine synthase: G3256_14550.

[NAD biosynthesis, aspartate => quinolinate => NAD (module M00115, partly present)]
(1) L-Aspartate <=> Iminoaspartate. L-Aspartate + NAD+ <=> Iminoaspartate + NADH + H+ (R07410, EC 1.4.1.21, 1.4.1.29). Catalysed by aspartate dehydrogenase: G3256_03980; iminosuccinate reductase: G3256_11500. Alternatively: L-Aspartate + NADP+ <=> Iminoaspartate + NADPH + H+ (R07407, EC 1.4.1.21). Catalysed by aspartate dehydrogenase: G3256_03980.
(2) Iminoaspartate <=> Quinolinate. Reaction R04292. No gene is listed for this step.
(3) Quinolinate <=> Nicotinate D-ribonucleotide. Reaction R03348. No gene is listed for this step.
(4) Nicotinate D-ribonucleotide <=> Deamino-NAD+. Reaction R03005 (G3256_02370), as in step 8 of module M00912.
(5) Deamino-NAD+ <=> NAD+. Reaction R00189 (G3256_02200), as in step 9 of module M00912.

[Phenylalanine biosynthesis, chorismate => phenylpyruvate => phenylalanine (module M00024, partly present)]
(1) Chorismate <=> Prephenate (R01715, EC 5.4.99.5). Catalysed by chorismate mutase: G3256_16485.
(2) Prephenate <=> Phenylpyruvate. Prephenate <=> Phenylpyruvate + H2O + CO2 (R01373, EC 4.2.1.51). Catalysed by prephenate dehydratase: G3256_16770.
(3) Phenylpyruvate <=> L-Phenylalanine. L-Phenylalanine + 2-Oxoglutarate <=> Phenylpyruvate + L-Glutamate (R00694, EC 2.6.1.1, 2.6.1.9). Catalysed by aspartate aminotransferase: G3256_13470; aspartate aminotransferase: G3256_17375; histidinol-phosphate aminotransferase: G3256_05360, G3256_14335.

[GABA (gamma-Aminobutyrate) shunt (module M00027, partly present)]
(1) L-Glutamate <=> 4-Aminobutanoate. Reaction R00261. No gene is listed for this step.
(2) 4-Aminobutanoate <=> Succinate semialdehyde. 4-Aminobutanoate + 2-Oxoglutarate <=> Succinate semialdehyde + L-Glutamate (R01648, EC 2.6.1.19). Catalysed by 4-aminobutyrate aminotransferase / (S)-3-amino-2-methylpropionate transaminase / 5-aminovalerate transaminase: gabT.
(3) Succinate semialdehyde <=> Succinate. Succinate semialdehyde + NAD+ + H2O <=> Succinate + NADH + H+ (R00713, EC 1.2.1.16). Catalysed by succinate-semialdehyde dehydrogenase / glutarate-semialdehyde dehydrogenase: G3256_17430. Alternatively: Succinate semialdehyde + NADP+ + H2O <=> Succinate + NADPH + H+ (R00714, EC 1.2.1.16, 1.2.1.79). Catalysed by succinate-semialdehyde dehydrogenase / glutarate-semialdehyde dehydrogenase: G3256_17430.

[Methionine degradation (module M00035, partly present)]
(1) L-Methionine <=> S-Adenosyl-L-methionine. Orthophosphate + Diphosphate + S-Adenosyl-L-methionine <=> ATP + L-Methionine + H2O (R00177, EC 2.5.1.6). Catalysed by S-adenosylmethionine synthetase: G3256_13620.
(2) S-Adenosyl-L-methionine <=> S-Adenosyl-L-homocysteine. S-Adenosyl-L-methionine + DNA cytosine <=> S-Adenosyl-L-homocysteine + 5-Methylcytosine in DNA (R04858, EC 2.1.1.37). Catalysed by DNA (cytosine-5)-methyltransferase 1: dcm (G3256_15820).
(3) S-Adenosyl-L-homocysteine <=> L-Homocysteine. S-Adenosyl-L-homocysteine + H2O <=> Adenosine + L-Homocysteine (R00192, EC 3.13.2.1). Catalysed by adenosylhomocysteinase: G3256_00235.
(4) L-Serine + L-Homocysteine <=> L-Cystathionine. Reaction R01290. No gene is listed for this step.

[CMP-KDO biosynthesis, ribulose-5P => CMP-KDO (module M00063, partly present)]
(1) D-Ribulose 5-phosphate <=> D-Arabinose 5-phosphate. D-Arabinose 5-phosphate <=> D-Ribulose 5-phosphate (R01530, EC 5.3.1.13). Catalysed by arabinose-5-phosphate isomerase: G3256_00720.
